Organism: Rattus norvegicus
Category: Metabolic

## Steps
1. NADH + Dihydroxyacetone phosphate + Hydrogen Ion => NAD + Glycerol 3-phosphate; catalyst: Glycerol-3-phosphate dehydrogenase [NAD(+)], cytoplasmic (Gpd1l)
2. Anteisopentacosanoyl-CoA + Glycerol 3-phosphate => Coenzyme A + LPA(a-25:0/0:0); catalyst: Glycerol-3-phosphate acyltransferase 2, mitochondrial (Gpat2)
3. Transport: LPA(a-25:0/0:0) [Mitochondrial Outer Membrane] => LPA(a-25:0/0:0) [Endoplasmic Reticulum Membrane]
4. LPA(a-25:0/0:0) + Stearoyl-CoA => Coenzyme A + PA(a-25:0/18:0); catalyst: 1-acylglycerol-3-phosphate O-acyltransferase 1
5. Water + PA(a-25:0/18:0) => DG(a-25:0/18:0/0:0) + Phosphate; catalyst: Lipin 2
6. DG(a-25:0/18:0/0:0) + Isooctadecanoyl-CoA => Coenzyme A + TG(a-25:0/18:0/i-18:0); catalyst: Diacylglycerol O-acyltransferase (Dgat1)

## Linked pathways
Glycolysis via Dihydroxyacetone phosphate

## Proteins
Glycerol-3-phosphate dehydrogenase [NAD(+)] (Gpd1l, D3ZAP9); Glycerol-3-phosphate acyltransferase 2, mitochondrial (Gpat2, D3ZI76); 1-acylglycerol-3-phosphate O-acyltransferase 1; Lipin 2; Diacylglycerol O-acyltransferase 1 (Dgat1, Q9ERM3)

## Metabolites
Anteisopentacosanoyl-CoA; Coenzyme A; DG(a-25:0/18:0/0:0); Dihydroxyacetone phosphate; Glycerol 3-phosphate; Hydrogen Ion; Isooctadecanoyl-CoA; LPA(a-25:0/0:0); NAD; NADH; PA(a-25:0/18:0); Phosphate; Stearoyl-CoA; TG(a-25:0/18:0/i-18:0); Water

## Summary
A triglyceride (TG, triacylglycerol, TAG, or triacylglyceride) is an ester derived from glycerol and three fatty acids. Triglycerides are the main constituents of body fat in humans and other animals, as well as vegetable fat. They are also present in the blood to enable the bidirectional transference of adipose fat and blood glucose from the liver, and are a major component of human skin oils (Wikipedia). De novo biosynthesis of triglycerides is also known as the phosphatidic acid pathway, and it is mainly associated with the liver and adipose tissue. All membrane-localized enzymes are coloured dark green in the image. First, dihydroxyacetone phosphate (or glycerone phosphate) from glycolysis is used by the cytosolic enzyme glycerol-3-phosphate dehydrogenase [NAD(+)] to synthesize sn-glycerol 3-phosphate. Second, the mitochondrial outer membrane enzyme glycerol-3-phosphate acyltransferase esterifies an acyl-group to the sn-1 position of sn-glycerol 3-phosphate to form 1-acyl-sn-glycerol 3-phosphate (lysophosphatidic acid or LPA). The next three steps are localized to the endoplasmic reticulum membrane. The enzyme 1-acyl-sn-glycerol-3-phosphate acyltransferase converts LPA into phosphatidic acid (1,2-diacyl-sn-glycerol 3-phosphate) by esterifying an acyl-group to the sn-2 position of the glycerol backbone. Next, magnesium-dependent phosphatidate phosphatase catalyzes the conversion of phosphatidic acid into diacylglycerol. Last, the enzyme diacylglycerol O-acyltransferase synthesizes triacylglycerol from diacylglycerol and a fatty acyl-CoA.

Pathway: De Novo Triacylglycerol Biosynthesis TG(a-25:0/18:0/i-18:0) (SMP0107087, PW108128)